Gut microbiome atlas model msp_0488: Tryptophan metabolism
Organism: Acidaminococcus massiliensis (metagenomic species pangenome msp_0488)
8 reactions.
The model file names no subsystems; reactions are grouped by the subsystem or pathway that their identifiers have in BiGG, VMH, KEGG or MetaCyc, so a group may be only a fragment of its pathway.

1. L-Tryotophan indole-lyase (deaminating), EC 4.1.99.1
   H2O + L-Tryptophan => NH3 + Pyruvate + indol  (cytosol)

2. N-Formylanthranilate amidohydrolase, EC 3.5.1.9
   H2O + Formylanthranilate <=> Formate + H+ + Anthranilate  (cytosol)

3. N-Formyl-L-kynurenine amidohydrolase, EC 3.5.1.9
   H2O + N-Formylkynurenine <=> Formate + H+ + L-Kynurenine  (cytosol)

4. Aryl-formylamine amidohydrolase, EC 3.5.1.9
   H2O + 5-Hydroxy-N-formylkynurenine <=> Formate + H+ + 5-Hydroxykynurenine  (cytosol)

5. 3-Indoleacetonitrile aminohydrolase, EC 3.5.5.1
   2 H2O + 3-Indoleacetonitrile <=> NH3 + Indoleacetate  (cytosol)

6. Indole-3-acetamide amidohydrolase, EC 3.5.1.4
   H2O + Indole-3-acetamide => NH3 + Indoleacetate  (cytosol)

7. S-Adenosyl-L-homocysteine:N-acetylserotonin O-methyltransferase, EC 2.1.1.4
   S-Adenosyl-L-methionine + N-Acetylserotonin => S-Adenosyl-homocysteine + H+ + Melatonin  (cytosol)

8. S-Adenosyl-L-methionine:N-acetylserotonin O-methyltransferase, EC 2.1.1.4
   S-Adenosyl-L-methionine + 5-Hydroxyindoleacetate => S-Adenosyl-homocysteine + H+ + 5-Methoxyindoleacetate  (cytosol)